One subsystem of Fischerella-sp-NIES-3754 (paromita98/RECONSTRUCTION-OF-GENOME-SCALE-METABOLIC-MODEL), a genome-scale metabolic model of an organism or community that the file does not name: 5 reactions and 1 gene.

reaction | equation | compartment | EC | gene rule | PMID
3-cis-Dodecenoyl-CoA delta3-cis-delta2-trans-isomerase | (3Z)-Dodecenoyl-CoA <=> H+ + (2E)-Dodecenoyl-CoA | cytosol | 5.3.3.8 | NZ_AP017305_1_1970422_1968056 | -
cis,cis-3,6-Dodecadienoyl-CoA delta3-cis-delta2-trans-isomerase | cis,cis-3,6-Dodecadienoyl-CoA <=> trans,cis-Lauro-2,6-dienoyl-CoA | cytosol | 5.3.3.8 | NZ_AP017305_1_1970422_1968056 | -
hexadecenoyl-coa cis-trans isomerization | Hexadecenoyl-CoA => H+ + (2E)-Hexadecenoyl-CoA | cytosol | 5.3.3.8 | NZ_AP017305_1_1970422_1968056 | -
Octadecenoyl-coa cis-trans isomerization | Octadecenoyl-CoA => (2E)-Octadecenoyl-CoA | cytosol | 5.3.3.8 | NZ_AP017305_1_1970422_1968056 | -
tetradecenoyl-coa cis-trans isomerization | Tetradecenoyl-CoA => H+ + (2E)-Tetradecenoyl-CoA | cytosol | 5.3.3.8 | NZ_AP017305_1_1970422_1968056 | -

Subsystem: fatty acid beta-oxidation III (unsaturated, odd number)